# Metabolic pathways - Legionella longbeachae (part 2 of 6)
KEGG pathway llo01100
Organism: Legionella longbeachae (Prokaryotes > Bacteria > other Gammaproteobacteria > Legionella)
Genes are placed on KEGG's reference pathway by orthology. The organism may not use every step.

Pimeloyl-ACP biosynthesis, BioC-BioH pathway, malonyl-ACP => pimeloyl-ACP (module M00572, complete in this genome)
9) Enoylpimeloyl-[acp] methyl ester <=> Pimeloyl-[acyl-carrier protein] methyl ester. Enoylpimeloyl-[acp] methyl ester + NADPH + H+ <=> Pimeloyl-[acyl-carrier protein] methyl ester + NADP+ (R10122, EC 1.3.1.10). Catalysed by enoyl-[acyl-carrier protein] reductase I: fabI.
10) Pimeloyl-[acyl-carrier protein] methyl ester <=> Pimeloyl-[acyl-carrier protein]. Pimeloyl-[acyl-carrier protein] methyl ester + H2O <=> Pimeloyl-[acyl-carrier protein] + Methanol (R09725, EC 3.1.1.85). Catalysed by pimeloyl-[acyl-carrier protein] methyl ester esterase: bioH (LLO_1730).

Deoxyribonucleotide biosynthesis, ADP/GDP/CDP/UDP => dATP/dGTP/dCTP/dUTP (module M00053, complete in this genome)
1) ADP <=> dADP. dADP + Thioredoxin disulfide + H2O <=> Thioredoxin + ADP (R02017, EC 1.17.4.1). Catalysed by ribonucleoside-diphosphate reductase alpha chain: rir1 (LLO_1440); ribonucleoside-diphosphate reductase beta chain: rir2 (LLO_1439).
2) dADP <=> dATP. ATP + dADP <=> ADP + dATP (R01137, EC 2.7.4.6). Catalysed by nucleoside-diphosphate kinase: ndk (LLO_1528).
3) New starting compound: GDP <=> dGDP. dGDP + Thioredoxin disulfide + H2O <=> GDP + Thioredoxin (R02019, EC 1.17.4.1). Catalysed by ribonucleoside-diphosphate reductase alpha chain: rir1; ribonucleoside-diphosphate reductase beta chain: rir2.
4) dGDP <=> dGTP. ATP + dGDP <=> ADP + dGTP (R01857, EC 2.7.4.6). Catalysed by nucleoside-diphosphate kinase: ndk.
5) New starting compound: CDP <=> dCDP. dCDP + Thioredoxin disulfide + H2O <=> Thioredoxin + CDP (R02024, EC 1.17.4.1). Catalysed by ribonucleoside-diphosphate reductase alpha chain: rir1; ribonucleoside-diphosphate reductase beta chain: rir2.
6) dCDP <=> dCTP. ATP + dCDP <=> ADP + dCTP (R02326, EC 2.7.4.6). Catalysed by nucleoside-diphosphate kinase: ndk.
7) New starting compound: UDP <=> dUDP. dUDP + Thioredoxin disulfide + H2O <=> Thioredoxin + UDP (R02018, EC 1.17.4.1). Catalysed by ribonucleoside-diphosphate reductase alpha chain: rir1; ribonucleoside-diphosphate reductase beta chain: rir2.
8) dUDP <=> dUTP. ATP + dUDP <=> ADP + dUTP (R02331, EC 2.7.4.6). Catalysed by nucleoside-diphosphate kinase: ndk.

PreQ1 biosynthesis, GTP => 7-Aminomethyl-7-deazaguanine (module M00988, complete in this genome)
1) GTP <=> Formamidopyrimidine nucleoside triphosphate. GTP + H2O <=> Formamidopyrimidine nucleoside triphosphate (R00428, EC 3.5.4.16). Catalysed by GTP cyclohydrolase IA: folE (LLO_0298).
2) Formamidopyrimidine nucleoside triphosphate <=> 2,5-Diaminopyrimidine nucleoside triphosphate. Formamidopyrimidine nucleoside triphosphate + H2O <=> 2,5-Diaminopyrimidine nucleoside triphosphate + Formate (R05046, EC 3.5.4.16). Catalysed by GTP cyclohydrolase IA: folE.
3) 2,5-Diaminopyrimidine nucleoside triphosphate <=> 2,5-Diamino-6-(5'-triphosphoryl-3',4'-trihydroxy-2'-oxopentyl)-amino-4-oxopyrimidine (R05048, EC 3.5.4.16). Catalysed by GTP cyclohydrolase IA: folE.
4) 2,5-Diamino-6-(5'-triphosphoryl-3',4'-trihydroxy-2'-oxopentyl)-amino-4-oxopyrimidine <=> 7,8-Dihydroneopterin 3'-triphosphate. 7,8-Dihydroneopterin 3'-triphosphate + H2O <=> 2,5-Diamino-6-(5'-triphosphoryl-3',4'-trihydroxy-2'-oxopentyl)-amino-4-oxopyrimidine (R04639, EC 3.5.4.16). Catalysed by GTP cyclohydrolase IA: folE.
5) 7,8-Dihydroneopterin 3'-triphosphate <=> 6-Carboxy-5,6,7,8-tetrahydropterin. 7,8-Dihydroneopterin 3'-triphosphate + H2O <=> 6-Carboxy-5,6,7,8-tetrahydropterin + Acetaldehyde + Triphosphate (R09959, EC 4.1.2.50). Catalysed by 6-pyruvoyltetrahydropterin/6-carboxytetrahydropterin synthase: LLO_0174.
6) 6-Carboxy-5,6,7,8-tetrahydropterin <=> 7-Carboxy-7-carbaguanine. 6-Carboxy-5,6,7,8-tetrahydropterin <=> 7-Carboxy-7-carbaguanine + Ammonia (R10002, EC 4.3.99.3). Catalysed by 7-carboxy-7-deazaguanine synthase: LLO_0725.
7) 7-Carboxy-7-carbaguanine <=> 7-Cyano-7-carbaguanine. 2 ATP + Ammonia + 7-Carboxy-7-carbaguanine <=> 2 AMP + 2 Diphosphate + 7-Cyano-7-carbaguanine (R09978, EC 6.3.4.20). Catalysed by 7-cyano-7-deazaguanine synthase: LLO_0198.
8) 7-Cyano-7-carbaguanine <=> 7-Aminomethyl-7-carbaguanine. 7-Aminomethyl-7-carbaguanine + 2 NADP+ <=> 7-Cyano-7-carbaguanine + 2 NADPH + 2 H+ (R07605, EC 1.7.1.13). Catalysed by 7-cyano-7-deazaguanine reductase: LLO_0515.

Shikimate pathway, phosphoenolpyruvate + erythrose-4P => chorismate (module M00022, complete in this genome)
1) Phosphoenolpyruvate + D-Erythrose 4-phosphate <=> 2-Dehydro-3-deoxy-D-arabino-heptonate 7-phosphate. Phosphoenolpyruvate + D-Erythrose 4-phosphate + H2O <=> 2-Dehydro-3-deoxy-D-arabino-heptonate 7-phosphate + Orthophosphate (R01826, EC 2.5.1.54). Catalysed by 3-deoxy-7-phosphoheptulonate synthase: aroF (LLO_1327), LLO_2507.
2) 2-Dehydro-3-deoxy-D-arabino-heptonate 7-phosphate <=> 3-Dehydroquinate. 2-Dehydro-3-deoxy-D-arabino-heptonate 7-phosphate <=> 3-Dehydroquinate + Orthophosphate (R03083, EC 4.2.3.4). Catalysed by 3-dehydroquinate synthase: aroB (LLO_0880).
3) 3-Dehydroquinate <=> 3-Dehydroshikimate. 3-Dehydroquinate <=> 3-Dehydroshikimate + H2O (R03084, EC 4.2.1.10). Catalysed by 3-dehydroquinate dehydratase II: aroQ (LLO_2723).
4) 3-Dehydroshikimate <=> Shikimate. Shikimate + NADP+ <=> 3-Dehydroshikimate + NADPH + H+ (R02413, EC 1.1.1.25). Catalysed by shikimate dehydrogenase: aroE (LLO_0262).
5) Shikimate <=> Shikimate 3-phosphate. ATP + Shikimate <=> ADP + Shikimate 3-phosphate (R02412, EC 2.7.1.71). Catalysed by shikimate kinase: aroK (LLO_0879), LLO_1636.
6) Shikimate 3-phosphate <=> 5-O-(1-Carboxyvinyl)-3-phosphoshikimate. Phosphoenolpyruvate + Shikimate 3-phosphate <=> Orthophosphate + 5-O-(1-Carboxyvinyl)-3-phosphoshikimate (R03460, EC 2.5.1.19). Catalysed by 3-phosphoshikimate 1-carboxyvinyltransferase: aroA (LLO_1800).
7) 5-O-(1-Carboxyvinyl)-3-phosphoshikimate <=> Chorismate. 5-O-(1-Carboxyvinyl)-3-phosphoshikimate <=> Chorismate + Orthophosphate (R01714, EC 4.2.3.5). Catalysed by chorismate synthase: aroC (LLO_0581).

UDP-MurNAc biosynthesis, Fru-6P => UDP-MurNAc (module M00995, complete in this genome)
1) D-Fructose 6-phosphate <=> D-Glucosamine 6-phosphate. L-Glutamine + D-Fructose 6-phosphate <=> L-Glutamate + D-Glucosamine 6-phosphate (R00768, EC 2.6.1.16). Catalysed by glutamine---fructose-6-phosphate transaminase (isomerizing): glmS (LLO_0211).
2) D-Glucosamine 6-phosphate <=> alpha-D-Glucosamine 1-phosphate. alpha-D-Glucosamine 1-phosphate <=> D-Glucosamine 6-phosphate (R02060, EC 5.4.2.10). Catalysed by phosphoglucosamine mutase: msrA (LLO_0274).
3) alpha-D-Glucosamine 1-phosphate <=> N-Acetyl-alpha-D-glucosamine 1-phosphate. Acetyl-CoA + alpha-D-Glucosamine 1-phosphate <=> CoA + N-Acetyl-alpha-D-glucosamine 1-phosphate (R05332, EC 2.3.1.157). Catalysed by bifunctional UDP-N-acetylglucosamine pyrophosphorylase / glucosamine-1-phosphate N-acetyltransferase: glmU (LLO_0190).
4) N-Acetyl-alpha-D-glucosamine 1-phosphate <=> UDP-N-acetyl-alpha-D-glucosamine. UTP + N-Acetyl-alpha-D-glucosamine 1-phosphate <=> Diphosphate + UDP-N-acetyl-alpha-D-glucosamine (R00416, EC 2.7.7.23). Catalysed by bifunctional UDP-N-acetylglucosamine pyrophosphorylase / glucosamine-1-phosphate N-acetyltransferase: glmU.
5) UDP-N-acetyl-alpha-D-glucosamine <=> UDP-N-acetyl-3-(1-carboxyvinyl)-D-glucosamine. Phosphoenolpyruvate + UDP-N-acetyl-alpha-D-glucosamine <=> UDP-N-acetyl-3-(1-carboxyvinyl)-D-glucosamine + Orthophosphate (R00660, EC 2.5.1.7). Catalysed by UDP-N-acetylglucosamine 1-carboxyvinyltransferase: murA (LLO_2016).
6) UDP-N-acetyl-3-(1-carboxyvinyl)-D-glucosamine <=> UDP-N-acetylmuramate. UDP-N-acetylmuramate + NAD+ <=> UDP-N-acetyl-3-(1-carboxyvinyl)-D-glucosamine + NADH + H+ (R03191, EC 1.3.1.98). Catalysed by UDP-N-acetylmuramate dehydrogenase: murB (LLO_2755). Alternatively: UDP-N-acetylmuramate + NADP+ <=> UDP-N-acetyl-3-(1-carboxyvinyl)-D-glucosamine + NADPH + H+ (R03192, EC 1.3.1.98). Catalysed by UDP-N-acetylmuramate dehydrogenase: murB.

Methylcitrate cycle (module M00982, complete in this genome)
1) Oxaloacetate + Propanoyl-CoA <=> 2-Methylcitrate. 2-Methylcitrate + CoA <=> Propanoyl-CoA + Oxaloacetate + H2O (R00931, EC 2.3.3.5). Catalysed by 2-methylcitrate synthase: prpC.
2) 2-Methylcitrate <=> 2-Methyl-trans-aconitate. Reaction R11263. No gene is listed for this step.
3) 2-Methyl-trans-aconitate <=> (Z)-But-2-ene-1,2,3-tricarboxylate. Reaction R11264. No gene is listed for this step.
- Alternative to steps 2-3: 2-Methylcitrate <=> (Z)-But-2-ene-1,2,3-tricarboxylate. 2-Methylcitrate <=> (Z)-But-2-ene-1,2,3-tricarboxylate + H2O (R04424, EC 4.2.1.79). Catalysed by 2-methylcitrate dehydratase: prpD (LLO_1557).
4) (Z)-But-2-ene-1,2,3-tricarboxylate <=> (2S,3R)-3-Hydroxybutane-1,2,3-tricarboxylate. (2S,3R)-3-Hydroxybutane-1,2,3-tricarboxylate <=> (Z)-But-2-ene-1,2,3-tricarboxylate + H2O (R04425, EC 4.2.1.99). Catalysed by aconitate hydratase A / 2-methylisocitrate dehydratase: LLO_0452, acnA.
5) (2S,3R)-3-Hydroxybutane-1,2,3-tricarboxylate <=> Succinate. (2S,3R)-3-Hydroxybutane-1,2,3-tricarboxylate <=> Pyruvate + Succinate (R00409, EC 4.1.3.30). Catalysed by methylisocitrate lyase: prpB (LLO_1555).
6) Succinate <=> Fumarate. Reaction R02164 (sdhA, sdhA-2, sdhB, sdhB-2, sdhC, sdhC-2, sdhD, sdhD-2), as in step 8 of module M00009.
7) Fumarate <=> (S)-Malate. Reaction R01082 (fumC), as in step 9 of module M00009.
8) (S)-Malate <=> Oxaloacetate. Reaction R00342 (mdh), as in step 10 of module M00009.

Tryptophan biosynthesis, chorismate => tryptophan (module M00023, complete in this genome)
1) Chorismate <=> Anthranilate. Chorismate + Ammonia <=> Anthranilate + Pyruvate + H2O (R00985, EC 4.1.3.27). Catalysed by anthranilate synthase component II: trpG (LLO_2028); anthranilate synthase: trpE (LLO_2266). Alternatively: Chorismate + L-Glutamine <=> Anthranilate + Pyruvate + L-Glutamate (R00986, EC 4.1.3.27). Catalysed by anthranilate synthase component II: trpG; anthranilate synthase: trpE.
2) Anthranilate <=> N-(5-Phospho-D-ribosyl)anthranilate. N-(5-Phospho-D-ribosyl)anthranilate + Diphosphate <=> Anthranilate + 5-Phospho-alpha-D-ribose 1-diphosphate (R01073, EC 2.4.2.18). Catalysed by anthranilate phosphoribosyltransferase: trpD (LLO_2029).
3) N-(5-Phospho-D-ribosyl)anthranilate <=> 1-(2-Carboxyphenylamino)-1-deoxy-D-ribulose 5-phosphate (R03509, EC 5.3.1.24). Catalysed by phosphoribosylanthranilate isomerase: trpF (LLO_1172).
4) 1-(2-Carboxyphenylamino)-1-deoxy-D-ribulose 5-phosphate <=> Indoleglycerol phosphate. 1-(2-Carboxyphenylamino)-1-deoxy-D-ribulose 5-phosphate <=> Indoleglycerol phosphate + CO2 + H2O (R03508, EC 4.1.1.48). Catalysed by indole-3-glycerol phosphate synthase: trpC (LLO_2030).
5) Indoleglycerol phosphate <=> L-Tryptophan. L-Serine + Indoleglycerol phosphate <=> L-Tryptophan + D-Glyceraldehyde 3-phosphate + H2O (R02722, EC 4.2.1.20). Catalysed by tryptophan synthase alpha chain: trpA (LLO_1174); tryptophan synthase beta chain: trpB (LLO_1173).

Pyrimidine deoxyribonucleotide biosynthesis, UDP => dTTP (module M00938, complete in this genome)
1) UDP <=> dUDP. Reaction R02018 (rir1, rir2), as in step 7 of module M00053.
2) dUDP <=> dUTP. Reaction R02331 (ndk), as in step 8 of module M00053.
3) dUTP <=> dUMP. dUTP + H2O <=> dUMP + Diphosphate (R02100, EC 3.6.1.23). Catalysed by dUTP diphosphatase: dut (LLO_3062).
4) dUMP <=> dTMP. dUMP + 5,10-Methylenetetrahydrofolate <=> Dihydrofolate + dTMP (R02101, EC 2.1.1.45). Catalysed by thymidylate synthase: thyA (LLO_0184).
5) dTMP <=> dTDP. ATP + dTMP <=> ADP + dTDP (R02094, EC 2.7.4.9). Catalysed by dTMP kinase: tmk (LLO_1487).
6) dTDP <=> dTTP. ATP + dTDP <=> ADP + dTTP (R02093, EC 2.7.4.6). Catalysed by nucleoside-diphosphate kinase: ndk.

Guanine ribonucleotide biosynthesis, IMP => GDP,GTP (module M00050, complete in this genome)
1) IMP <=> Xanthosine 5'-phosphate. IMP + NAD+ + H2O <=> Xanthosine 5'-phosphate + NADH + H+ (R01130, EC 1.1.1.205). Catalysed by IMP dehydrogenase: LLO_0205, guaB (LLO_2252).
2) Xanthosine 5'-phosphate <=> GMP. ATP + Xanthosine 5'-phosphate + Ammonia <=> AMP + Diphosphate + GMP (R01230, EC 6.3.5.2). Catalysed by GMP synthase (glutamine-hydrolysing): guaA (LLO_2251). Alternatively: ATP + Xanthosine 5'-phosphate + L-Glutamine + H2O <=> AMP + Diphosphate + GMP + L-Glutamate (R01231, EC 6.3.5.2). Catalysed by GMP synthase (glutamine-hydrolysing): guaA.
3) GMP <=> GDP. ATP + GMP <=> ADP + GDP (R00332, EC 2.7.4.8). Catalysed by guanylate kinase: gmk (LLO_0906).
4) GDP <=> GTP. ATP + GDP <=> ADP + GTP (R00330, EC 2.7.4.6). Catalysed by nucleoside-diphosphate kinase: ndk.

Pyrimidine ribonucleotide biosynthesis, UMP => UDP/UTP,CDP/CTP (module M00052, complete in this genome)
1) UMP <=> UDP. ATP + UMP <=> ADP + UDP (R00158, EC 2.7.4.22). Catalysed by uridylate kinase: pyrH (LLO_1718).
2) UDP <=> UTP. ATP + UDP <=> ADP + UTP (R00156, EC 2.7.4.6). Catalysed by nucleoside-diphosphate kinase: ndk.
3) UTP <=> CTP. ATP + UTP + Ammonia <=> ADP + Orthophosphate + CTP (R00571, EC 6.3.4.2). Catalysed by CTP synthase: pyrG (LLO_1039). Alternatively: ATP + UTP + L-Glutamine + H2O <=> ADP + Orthophosphate + CTP + L-Glutamate (R00573, EC 6.3.4.2). Catalysed by CTP synthase: pyrG.
4) CTP <=> CDP. ATP + CDP <=> ADP + CTP (R00570, EC 2.7.4.6). Catalysed by nucleoside-diphosphate kinase: ndk.

NAD biosynthesis, aspartate => quinolinate => NAD (module M00115, complete in this genome)
1) L-Aspartate <=> Iminoaspartate. L-Aspartate + Oxygen <=> Iminoaspartate + Hydrogen peroxide (R00481, EC 1.4.3.16). Catalysed by L-aspartate oxidase: nadB (LLO_2056).
2) Iminoaspartate <=> Quinolinate. Quinolinate + 2 H2O + Orthophosphate <=> Iminoaspartate + Glycerone phosphate (R04292, EC 2.5.1.72). Catalysed by quinolinate synthase: nadA (LLO_2057).
3) Quinolinate <=> Nicotinate D-ribonucleotide. Nicotinate D-ribonucleotide + Diphosphate + CO2 <=> Quinolinate + 5-Phospho-alpha-D-ribose 1-diphosphate (R03348, EC 2.4.2.19). Catalysed by nicotinate-nucleotide pyrophosphorylase (carboxylating): nadC (LLO_2052).
4) Nicotinate D-ribonucleotide <=> Deamino-NAD+. ATP + Nicotinate D-ribonucleotide <=> Diphosphate + Deamino-NAD+ (R03005, EC 2.7.7.18). Catalysed by nicotinate-nucleotide adenylyltransferase: nadD (LLO_2338).
5) Deamino-NAD+ <=> NAD+. ATP + Deamino-NAD+ + L-Glutamine + H2O <=> AMP + Diphosphate + NAD+ + L-Glutamate (R00257, EC 6.3.5.1). Catalysed by NAD+ synthase (glutamine-hydrolysing): nadE (LLO_0832).

Coenzyme A biosynthesis, pantothenate => CoA (module M00120, complete in this genome)
1) Pantothenate <=> D-4'-Phosphopantothenate. ATP + Pantothenate <=> ADP + D-4'-Phosphopantothenate (R03018, EC 2.7.1.33). Catalysed by type III pantothenate kinase: coaX (LLO_0853).
2) D-4'-Phosphopantothenate <=> (R)-4'-Phosphopantothenoyl-L-cysteine. CTP + D-4'-Phosphopantothenate + L-Cysteine <=> CMP + Diphosphate + (R)-4'-Phosphopantothenoyl-L-cysteine (R04231, EC 6.3.2.5). Catalysed by phosphopantothenoylcysteine decarboxylase / phosphopantothenate---cysteine ligase: dfp (LLO_3063).
3) (R)-4'-Phosphopantothenoyl-L-cysteine <=> Pantetheine 4'-phosphate. (R)-4'-Phosphopantothenoyl-L-cysteine <=> Pantetheine 4'-phosphate + CO2 (R03269, EC 4.1.1.36). Catalysed by phosphopantothenoylcysteine decarboxylase / phosphopantothenate---cysteine ligase: dfp.
4) Pantetheine 4'-phosphate <=> Dephospho-CoA. ATP + Pantetheine 4'-phosphate <=> Diphosphate + Dephospho-CoA (R03035, EC 2.7.7.3). Catalysed by pantetheine-phosphate adenylyltransferase: coaD (LLO_0409).
5) Dephospho-CoA <=> CoA. ATP + Dephospho-CoA <=> ADP + CoA (R00130, EC 2.7.1.24). Catalysed by dephospho-CoA kinase: coaE (LLO_1736).

Biotin biosynthesis, pimeloyl-ACP/CoA => biotin (module M00123, complete in this genome)
1) Pimeloyl-[acyl-carrier protein] <=> 8-Amino-7-oxononanoate. Pimeloyl-[acyl-carrier protein] + L-Alanine <=> 8-Amino-7-oxononanoate + Acyl-carrier protein + CO2 (R10124, EC 2.3.1.47). Catalysed by 8-amino-7-oxononanoate synthase: bioF (LLO_1731).
2) New starting compound: Pimeloyl-CoA <=> 8-Amino-7-oxononanoate. Pimeloyl-CoA + L-Alanine <=> 8-Amino-7-oxononanoate + CoA + CO2 (R03210, EC 2.3.1.47). Catalysed by 8-amino-7-oxononanoate synthase: bioF.
3) 8-Amino-7-oxononanoate <=> 7,8-Diaminononanoate. S-Adenosyl-L-methionine + 8-Amino-7-oxononanoate <=> S-Adenosyl-4-methylthio-2-oxobutanoate + 7,8-Diaminononanoate (R03231, EC 2.6.1.62). Catalysed by adenosylmethionine---8-amino-7-oxononanoate aminotransferase: bioA (LLO_1733).
4) 7,8-Diaminononanoate <=> Dethiobiotin. ATP + 7,8-Diaminononanoate + CO2 <=> ADP + Orthophosphate + Dethiobiotin (R03182, EC 6.3.3.3). Catalysed by dethiobiotin synthetase: bioD (LLO_1729).
5) Dethiobiotin <=> Biotin. Dethiobiotin + Sulfur donor + 2 S-Adenosyl-L-methionine + 2 e- + 2 H+ <=> Biotin + 2 L-Methionine + 2 5'-Deoxyadenosine (R01078, EC 2.8.1.6). Catalysed by biotin synthase: bioB (LLO_1732).

Adenine ribonucleotide biosynthesis, IMP => ADP,ATP (module M00049, complete in this genome)
1) IMP <=> N6-(1,2-Dicarboxyethyl)-AMP. GTP + IMP + L-Aspartate <=> GDP + Orthophosphate + N6-(1,2-Dicarboxyethyl)-AMP (R01135, EC 6.3.4.4). Catalysed by adenylosuccinate synthase: purA (LLO_2700).
2) N6-(1,2-Dicarboxyethyl)-AMP <=> AMP. N6-(1,2-Dicarboxyethyl)-AMP <=> Fumarate + AMP (R01083, EC 4.3.2.2). Catalysed by adenylosuccinate lyase: purB (LLO_2055).
3) AMP <=> ADP. ATP + AMP <=> 2 ADP (R00127, EC 2.7.4.3). Catalysed by adenylate kinase: adk (LLO_1497).
4) ADP <=> ATP. ATP + NDP <=> ADP + Nucleoside triphosphate (R00331, EC 2.7.4.6). Catalysed by nucleoside-diphosphate kinase: ndk.

CMP-KDO biosynthesis, ribulose-5P => CMP-KDO (module M00063, complete in this genome)
1) D-Ribulose 5-phosphate <=> D-Arabinose 5-phosphate. D-Arabinose 5-phosphate <=> D-Ribulose 5-phosphate (R01530, EC 5.3.1.13). Catalysed by arabinose-5-phosphate isomerase: kdsD (LLO_2023).
2) D-Arabinose 5-phosphate <=> 3-Deoxy-D-manno-octulosonate 8-phosphate. 3-Deoxy-D-manno-octulosonate 8-phosphate + Orthophosphate <=> Phosphoenolpyruvate + D-Arabinose 5-phosphate + H2O (R03254, EC 2.5.1.55). Catalysed by 2-dehydro-3-deoxyphosphooctonate aldolase (KDO 8-P synthase): kdsA (LLO_1040).
3) 3-Deoxy-D-manno-octulosonate 8-phosphate <=> 3-Deoxy-D-manno-octulosonate. 3-Deoxy-D-manno-octulosonate 8-phosphate + H2O <=> 3-Deoxy-D-manno-octulosonate + Orthophosphate (R03350, EC 3.1.3.45). Catalysed by 3-deoxy-D-manno-octulosonate 8-phosphate phosphatase (KDO 8-P phosphatase): kdsC (LLO_2024).
4) 3-Deoxy-D-manno-octulosonate <=> CMP-3-deoxy-D-manno-octulosonate. CTP + 3-Deoxy-D-manno-octulosonate <=> Diphosphate + CMP-3-deoxy-D-manno-octulosonate (R03351, EC 2.7.7.38). Catalysed by 3-deoxy-manno-octulosonate cytidylyltransferase (CMP-KDO synthetase): kdsB (LLO_3306).

Histidine degradation, histidine => N-formiminoglutamate => glutamate (module M00045, complete in this genome)
1) L-Histidine <=> Urocanate. L-Histidine <=> Urocanate + Ammonia (R01168, EC 4.3.1.3). Catalysed by histidine ammonia-lyase: hutH (LLO_1470).
2) Urocanate <=> 4-Imidazolone-5-propanoate. 4-Imidazolone-5-propanoate <=> Urocanate + H2O (R02914, EC 4.2.1.49). Catalysed by urocanate hydratase: hutU (LLO_1469).
3) 4-Imidazolone-5-propanoate <=> N-Formimino-L-glutamate. 4-Imidazolone-5-propanoate + H2O <=> N-Formimino-L-glutamate (R02288, EC 3.5.2.7). Catalysed by imidazolonepropionase: hutI (LLO_0815).
4) N-Formimino-L-glutamate <=> N-Formyl-L-glutamate. Reaction R02286. No gene is listed for this step.
5) N-Formyl-L-glutamate <=> L-Glutamate. Reaction R00525. No gene is listed for this step.
- Alternative to steps 4-5: N-Formimino-L-glutamate <=> L-Glutamate. N-Formimino-L-glutamate + H2O <=> L-Glutamate + Formamide (R02285, EC 3.5.3.8). Catalysed by formiminoglutamase: hutG (LLO_0813).

Entner-Doudoroff pathway, glucose-6P => glyceraldehyde-3P + pyruvate (module M00008, complete in this genome)
1) beta-D-Glucose 6-phosphate <=> D-Glucono-1,5-lactone 6-phosphate. beta-D-Glucose 6-phosphate + NADP+ <=> D-Glucono-1,5-lactone 6-phosphate + NADPH + H+ (R02736, EC 1.1.1.363, 1.1.1.49). Catalysed by glucose-6-phosphate 1-dehydrogenase: zwf (LLO_2807).
2) D-Glucono-1,5-lactone 6-phosphate <=> 6-Phospho-D-gluconate. D-Glucono-1,5-lactone 6-phosphate + H2O <=> 6-Phospho-D-gluconate (R02035, EC 3.1.1.31). Catalysed by 6-phosphogluconolactonase: pgl (LLO_2806).
3) 6-Phospho-D-gluconate <=> 2-Dehydro-3-deoxy-6-phospho-D-gluconate. 6-Phospho-D-gluconate <=> 2-Dehydro-3-deoxy-6-phospho-D-gluconate + H2O (R02036, EC 4.2.1.12). Catalysed by phosphogluconate dehydratase: edd (LLO_2805).
4) 2-Dehydro-3-deoxy-6-phospho-D-gluconate <=> D-Glyceraldehyde 3-phosphate + Pyruvate (R05605, EC 4.1.2.14). Catalysed by 2-dehydro-3-deoxyphosphogluconate aldolase / (4S)-4-hydroxy-2-oxoglutarate aldolase: LLO_1955, eda (LLO_2803).

Glycine cleavage system (module M00621, complete in this genome)
1) Glycine + Lipoylprotein <=> [Protein]-S8-aminomethyldihydrolipoyllysine + CO2 (R03425, EC 1.4.4.2). Catalysed by glycine cleavage system P protein (glycine dehydrogenase) subunit 1: gcsA (LLO_3295); glycine cleavage system P protein (glycine dehydrogenase) subunit 2: gcsB (LLO_3297).
2) [Protein]-S8-aminomethyldihydrolipoyllysine + Tetrahydrofolate <=> Dihydrolipoylprotein + 5,10-Methylenetetrahydrofolate + Ammonia (R04125, EC 2.1.2.10). Catalysed by glycine cleavage system T protein (aminomethyltransferase): gcvT (LLO_3293).
3) Dihydrolipoylprotein <=> Lipoylprotein. Dihydrolipoylprotein + NAD+ <=> Lipoylprotein + NADH + H+ (R03815, EC 1.8.1.4). Catalysed by dihydrolipoyl dehydrogenase: lpd.
4) From the substrate of step 2: Glycine + Tetrahydrofolate <=> Ammonia + 5,10-Methylenetetrahydrofolate. Glycine + Tetrahydrofolate + NAD+ <=> 5,10-Methylenetetrahydrofolate + Ammonia + CO2 + NADH + H+ (R01221, EC 1.4.1.27). Catalysed by glycine cleavage system P protein (glycine dehydrogenase) subunit 1: gcsA; glycine cleavage system P protein (glycine dehydrogenase) subunit 2: gcsB; dihydrolipoyl dehydrogenase: lpd; glycine cleavage system T protein (aminomethyltransferase): gcvT; glycine cleavage system H protein: gcvH (LLO_3294).

Fatty acid biosynthesis, initiation (module M00082, complete in this genome)
1) Acetyl-CoA <=> Malonyl-CoA. ATP + Acetyl-CoA + HCO3- <=> ADP + Orthophosphate + Malonyl-CoA (R00742, EC 6.4.1.2). Catalysed by acetyl-CoA carboxylase, biotin carboxylase subunit: accC (LLO_2725); acetyl-CoA carboxylase carboxyl transferase subunit alpha: accA (LLO_2068); acetyl-CoA carboxylase carboxyl transferase subunit beta: accD (LLO_2342); acetyl-CoA carboxylase biotin carboxyl carrier protein: accB (LLO_2724).
2) Malonyl-CoA <=> Malonyl-[acyl-carrier protein]. Malonyl-CoA + Acyl-carrier protein <=> CoA + Malonyl-[acyl-carrier protein] (R01626, EC 2.3.1.39). Catalysed by [acyl-carrier-protein] S-malonyltransferase: fabD (LLO_1482).
3) From the substrate of step 1: Acetyl-CoA <=> Acetyl-[acyl-carrier protein]. Reaction R01624. No gene is listed for this step.
4) Acetyl-[acyl-carrier protein] + Malonyl-[acyl-carrier protein] <=> Acetoacetyl-[acp]. Reaction R04355 (LLO_0523, fabF, fabF-2), as in step 1 of module M00083.
- Alternative to steps 3-4: Acetyl-CoA + Malonyl-[acyl-carrier protein] <=> Acetoacetyl-[acp]. Acetyl-CoA + Malonyl-[acyl-carrier protein] <=> Acetoacetyl-[acp] + CoA + CO2 (R10707, EC 2.3.1.180). Catalysed by 3-oxoacyl-[acyl-carrier-protein] synthase III: LLO_0544, fabH (LLO_1481), LLO_2604, fabH (LLO_2609).

Lipoic acid biosynthesis, plants and bacteria, octanoyl-ACP => dihydrolipoyl-E2/H (module M00881, complete in this genome)
1) Octanoyl-[acp] <=> [Lipoyl-carrier protein E2]-N6-octanoyl-L-lysine. Octanoyl-[acp] + Lipoyl-carrier protein E2 <=> [Lipoyl-carrier protein E2]-N6-octanoyl-L-lysine + Acyl-carrier protein (R12427, EC 2.3.1.181). Catalysed by lipoyl(octanoyl) transferase: lssX (LLO_1768).
2) [Lipoyl-carrier protein E2]-N6-octanoyl-L-lysine <=> Enzyme N6-(dihydrolipoyl)lysine. [Lipoyl-carrier protein E2]-N6-octanoyl-L-lysine + [Fe-S] cluster scaffold protein carrying a [4Fe-4S]2+ cluster + 2 S-Adenosyl-L-methionine + 2 Reduced [2Fe-2S] ferredoxin + 8 H+ <=> Enzyme N6-(dihydrolipoyl)lysine + [Fe-S] cluster scaffold protein + 2 Hydrogen sulfide + 4 Fe2+ + 2 L-Methionine + 2 5'-Deoxyadenosine + 2 Oxidized [2Fe-2S] ferredoxin (R12423, EC 2.8.1.8). Catalysed by lipoyl synthase: lipA (LLO_2076).
3) From the substrate of step 1: Octanoyl-[acp] <=> [Glycine cleavage system H]-N6-octanoyl-L-lysine. Octanoyl-[acp] + Glycine cleavage system H <=> [Glycine cleavage system H]-N6-octanoyl-L-lysine + Acyl-carrier protein (R12428, EC 2.3.1.181). Catalysed by lipoyl(octanoyl) transferase: lssX.
4) [Glycine cleavage system H]-N6-octanoyl-L-lysine <=> Dihydrolipoylprotein. [Glycine cleavage system H]-N6-octanoyl-L-lysine + [Fe-S] cluster scaffold protein carrying a [4Fe-4S]2+ cluster + 2 S-Adenosyl-L-methionine + 2 Reduced [2Fe-2S] ferredoxin + 8 H+ <=> Dihydrolipoylprotein + [Fe-S] cluster scaffold protein + 2 Hydrogen sulfide + 4 Fe2+ + 2 L-Methionine + 2 5'-Deoxyadenosine + 2 Oxidized [2Fe-2S] ferredoxin (R12424, EC 2.8.1.8). Catalysed by lipoyl synthase: lipA.

Thiamine salvage pathway, HMP/HET => TMP (module M00899, complete in this genome)
1) 5-(2-Hydroxyethyl)-4-methylthiazole <=> 4-Methyl-5-(2-phosphooxyethyl)thiazole. ATP + 5-(2-Hydroxyethyl)-4-methylthiazole <=> ADP + 4-Methyl-5-(2-phosphooxyethyl)thiazole (R04448, EC 2.7.1.50). Catalysed by hydroxyethylthiazole kinase: LLO_1024.
2) New starting compound: 4-Amino-5-hydroxymethyl-2-methylpyrimidine <=> 4-Amino-2-methyl-5-(phosphooxymethyl)pyrimidine. ATP + 4-Amino-5-hydroxymethyl-2-methylpyrimidine <=> ADP + 4-Amino-2-methyl-5-(phosphooxymethyl)pyrimidine (R03471, EC 2.7.1.49). Catalysed by hydroxymethylpyrimidine/phosphomethylpyrimidine kinase: thiD (LLO_2038); hydroxymethylpyrimidine kinase / phosphomethylpyrimidine kinase / thiamine-phosphate diphosphorylase: thiDE (LLO_0924).
3) 4-Amino-2-methyl-5-(phosphooxymethyl)pyrimidine <=> 4-Amino-5-hydroxymethyl-2-methylpyrimidine diphosphate. ATP + 4-Amino-2-methyl-5-(phosphooxymethyl)pyrimidine <=> ADP + 4-Amino-5-hydroxymethyl-2-methylpyrimidine diphosphate (R04509, EC 2.7.4.7). Catalysed by hydroxymethylpyrimidine/phosphomethylpyrimidine kinase: thiD; hydroxymethylpyrimidine kinase / phosphomethylpyrimidine kinase / thiamine-phosphate diphosphorylase: thiDE.
4) 4-Amino-5-hydroxymethyl-2-methylpyrimidine diphosphate + 4-Methyl-5-(2-phosphooxyethyl)thiazole <=> Thiamin monophosphate. 4-Amino-5-hydroxymethyl-2-methylpyrimidine diphosphate + 4-Methyl-5-(2-phosphooxyethyl)thiazole <=> Diphosphate + Thiamin monophosphate (R03223, EC 2.5.1.3). Catalysed by hydroxymethylpyrimidine kinase / phosphomethylpyrimidine kinase / thiamine-phosphate diphosphorylase: thiDE.

Serine biosynthesis, glycerate-3P => serine (module M00020, complete in this genome)
1) 3-Phospho-D-glycerate <=> 3-Phosphonooxypyruvate. 3-Phospho-D-glycerate + NAD+ <=> 3-Phosphonooxypyruvate + NADH + H+ (R01513, EC 1.1.1.95). Catalysed by D-3-phosphoglycerate dehydrogenase / 2-oxoglutarate reductase: LLO_0726.
2) 3-Phosphonooxypyruvate <=> O-Phospho-L-serine. O-Phospho-L-serine + 2-Oxoglutarate <=> 3-Phosphonooxypyruvate + L-Glutamate (R04173, EC 2.6.1.52). Catalysed by phosphoserine aminotransferase: serC (LLO_1801).
3) O-Phospho-L-serine <=> L-Serine. O-Phospho-L-serine + H2O <=> L-Serine + Orthophosphate (R00582, EC 3.1.3.3). Catalysed by phosphoserine phosphatase: LLO_0727.

Proline biosynthesis, glutamate => proline (module M00015, complete in this genome)
1) L-Glutamate <=> L-Glutamyl 5-phosphate. ATP + L-Glutamate <=> ADP + L-Glutamyl 5-phosphate (R00239, EC 2.7.2.11). Catalysed by glutamate 5-kinase: proB (LLO_3193).
2) L-Glutamyl 5-phosphate <=> L-Glutamate 5-semialdehyde. L-Glutamate 5-semialdehyde + Orthophosphate + NADP+ <=> L-Glutamyl 5-phosphate + NADPH + H+ (R03313, EC 1.2.1.41). Catalysed by glutamate-5-semialdehyde dehydrogenase: proA (LLO_3194).
3) L-Glutamate 5-semialdehyde <=> (S)-1-Pyrroline-5-carboxylate. L-Glutamate 5-semialdehyde <=> (S)-1-Pyrroline-5-carboxylate + H2O (R03314). Non-enzymatic.
4) (S)-1-Pyrroline-5-carboxylate <=> L-Proline. L-Proline + NADP+ <=> (S)-1-Pyrroline-5-carboxylate + NADPH + H+ (R01251, EC 1.5.1.2). Catalysed by pyrroline-5-carboxylate reductase: LLO_0883.

UDP-Glc biosynthesis, Glc => UDP-Glc (module M00549, complete in this genome)
1) alpha-D-Glucose <=> alpha-D-Glucose 6-phosphate. Reaction R01786 (glk), as in step 1 of module M00001.
2) alpha-D-Glucose 6-phosphate <=> D-Glucose 1-phosphate. D-Glucose 1-phosphate <=> alpha-D-Glucose 6-phosphate (R00959, EC 5.4.2.2). Catalysed by phosphomannomutase / phosphoglucomutase: algC (LLO_3061).
3) D-Glucose 1-phosphate <=> UDP-glucose. UTP + D-Glucose 1-phosphate <=> Diphosphate + UDP-glucose (R00289, EC 2.7.7.9). Catalysed by UTP--glucose-1-phosphate uridylyltransferase: galU (LLO_0885), galU (LLO_3171).

Pyruvate oxidation, pyruvate => acetyl-CoA (module M00307, complete in this genome)
1) Pyruvate + Thiamin diphosphate => 2-(alpha-Hydroxyethyl)thiamine diphosphate. Pyruvate + Thiamin diphosphate <=> 2-(alpha-Hydroxyethyl)thiamine diphosphate + CO2 (R00014, EC 1.2.4.1, 2.2.1.6). Catalysed by pyruvate dehydrogenase E1 component: aceE (LLO_1761); acetolactate synthase I/II/III large subunit: budB (LLO_3139).
2) 2-(alpha-Hydroxyethyl)thiamine diphosphate + Enzyme N6-(lipoyl)lysine <=> [Dihydrolipoyllysine-residue acetyltransferase] S-acetyldihydrolipoyllysine + Thiamin diphosphate (R03270, EC 1.2.4.1). Catalysed by pyruvate dehydrogenase E1 component: aceE.
3) [Dihydrolipoyllysine-residue acetyltransferase] S-acetyldihydrolipoyllysine => Acetyl-CoA + Enzyme N6-(dihydrolipoyl)lysine. Acetyl-CoA + Enzyme N6-(dihydrolipoyl)lysine <=> CoA + [Dihydrolipoyllysine-residue acetyltransferase] S-acetyldihydrolipoyllysine (R02569, EC 2.3.1.12). Catalysed by pyruvate dehydrogenase E2 component (dihydrolipoyllysine-residue acetyltransferase): aceF (LLO_1760).
- Alternative to steps 1-3: Pyruvate <=> Acetyl-CoA. Pyruvate + CoA + NAD+ <=> Acetyl-CoA + CO2 + NADH + H+ (R00209, EC 1.2.1.104). Catalysed by pyruvate dehydrogenase E1 component: aceE; dihydrolipoyl dehydrogenase: lpd; pyruvate dehydrogenase E2 component (dihydrolipoyllysine-residue acetyltransferase): aceF. Alternatively: 2 Reduced ferredoxin + Acetyl-CoA + CO2 + 2 H+ <=> 2 Oxidized ferredoxin + Pyruvate + CoA (R01196, EC 1.2.7.11). Catalysed by 2-oxoglutarate/2-oxoacid ferredoxin oxidoreductase subunit alpha: LLO_1949; 2-oxoglutarate/2-oxoacid ferredoxin oxidoreductase subunit beta: LLO_1948.
4) Enzyme N6-(dihydrolipoyl)lysine <=> Enzyme N6-(lipoyl)lysine. Reaction R07618 (lpd), as in step 6 of module M00009.

Phosphatidylcholine (PC) biosynthesis, PE => PC (module M00091, complete in this genome)
1) Phosphatidylethanolamine <=> Phosphatidyl-N-methylethanolamine. S-Adenosyl-L-methionine + Phosphatidylethanolamine <=> S-Adenosyl-L-homocysteine + Phosphatidyl-N-methylethanolamine (R02056, EC 2.1.1.17). Catalysed by phosphatidylethanolamine/phosphatidyl-N-methylethanolamine N-methyltransferase: LLO_3400.
2) Phosphatidyl-N-methylethanolamine <=> Phosphatidyl-N-dimethylethanolamine. S-Adenosyl-L-methionine + Phosphatidyl-N-methylethanolamine <=> S-Adenosyl-L-homocysteine + Phosphatidyl-N-dimethylethanolamine (R03424, EC 2.1.1.71). Catalysed by phosphatidylethanolamine/phosphatidyl-N-methylethanolamine N-methyltransferase: LLO_3400.
3) Phosphatidyl-N-dimethylethanolamine <=> Phosphatidylcholine. S-Adenosyl-L-methionine + Phosphatidyl-N-dimethylethanolamine <=> S-Adenosyl-L-homocysteine + Phosphatidylcholine (R01320, EC 2.1.1.71). Catalysed by phosphatidylethanolamine/phosphatidyl-N-methylethanolamine N-methyltransferase: LLO_3400.

Phosphatidylethanolamine (PE) biosynthesis, PA => PS => PE (module M00093, complete in this genome)
1) Phosphatidate <=> CDP-diacylglycerol. CTP + Phosphatidate <=> Diphosphate + CDP-diacylglycerol (R01799, EC 2.7.7.41). Catalysed by phosphatidate cytidylyltransferase: cdsA (LLO_2690).
2) CDP-diacylglycerol <=> Phosphatidylserine. CDP-diacylglycerol + L-Serine <=> CMP + Phosphatidylserine (R01800, EC 2.7.8.8). Catalysed by CDP-diacylglycerol---serine O-phosphatidyltransferase: pssA (LLO_2713).
3) Phosphatidylserine <=> Phosphatidylethanolamine. Phosphatidylserine <=> Phosphatidylethanolamine + CO2 (R02055, EC 4.1.1.65). Catalysed by phosphatidylserine decarboxylase: psd (LLO_3404).

Arginine biosynthesis, ornithine => arginine (module M00844, complete in this genome)
1) Carbamoyl phosphate + L-Ornithine <=> L-Citrulline. Carbamoyl phosphate + L-Ornithine <=> Orthophosphate + L-Citrulline (R01398, EC 2.1.3.3). Catalysed by ornithine carbamoyltransferase: argF (LLO_3018).
2) L-Citrulline + L-Aspartate <=> N-(L-Arginino)succinate. ATP + L-Citrulline + L-Aspartate <=> AMP + Diphosphate + N-(L-Arginino)succinate (R01954, EC 6.3.4.5). Catalysed by argininosuccinate synthase: argG (LLO_2277).
3) N-(L-Arginino)succinate <=> L-Arginine + Fumarate. N-(L-Arginino)succinate <=> Fumarate + L-Arginine (R01086, EC 4.3.2.1). Catalysed by argininosuccinate lyase: argH (LLO_2276).

GDP-Man biosynthesis, Fru-6P => GDP-Man (module M01000, complete in this genome)
1) D-Fructose 6-phosphate <=> D-Mannose 6-phosphate. D-Mannose 6-phosphate <=> D-Fructose 6-phosphate (R00772, EC 5.3.1.8). Catalysed by mannose-1-phosphate guanylyltransferase / mannose-6-phosphate isomerase: cpsB (LLO_0199).
2) D-Mannose 6-phosphate <=> D-Mannose 1-phosphate (R01818, EC 5.4.2.8). Catalysed by phosphomannomutase / phosphoglucomutase: algC.
